Amino sugar and nucleotide sugar metabolism in Gardnerella vaginalis
Subsystem of 2702.334 (emmamglass/bacterialvaginosis_interactions), a genome-scale metabolic model of Gardnerella vaginalis. It holds 8 reactions and 6 genes.
The model file names no subsystems; reactions are grouped by the subsystem or pathway that their identifiers have in BiGG, VMH, KEGG or MetaCyc, so a group may be only a fragment of its pathway.
Gene identifiers with a prefix, such as gva:HMPREF0424_0240, appear to be sequence matches in KEGG and can belong to other species.

1. UDP-N-acetylmuramate:NADP+ oxidoreductase, EC 1.1.1.158, 1.3.1.98
   UDP-MurNAc + NADP <-> UDP-N-acetylglucosamine enolpyruvate + NADPH + H+  (cytosol)
   Genes: gva:HMPREF0424_0240

2. UDP-N-acetylmuramate:NADP+ oxidoreductase, EC 1.1.1.158, 1.3.1.98
   UDP-MurNAc + NAD <-> NADH + H+ + UDP-N-acetylglucosamine enolpyruvate  (cytosol)
   Genes: gva:HMPREF0424_0240

3. chitobiose N-acetylglucosaminohydrolase, EC 3.2.1.52
   Chitobiose + H2O <-> 2 N-Acetyl-beta-D-glucosamine  (cytosol)
   Genes: rim:ROI_35740 or vig:BKP57_05100

4. Phosphoglucosamine Mutase, EC 5.4.2.10
   D-Glucosamine phosphate <-> D-Glucosamine1-phosphate  (cytosol)
   Genes: gva:HMPREF0424_1148

5. Glucosamine-1-Phosphate N-Acetyltransferase, EC 2.3.1.157
   Acetyl-CoA + D-Glucosamine1-phosphate -> CoA + H+ + N-Acetyl-D-glucosamine1-phosphate  (cytosol)
   Genes: gva:HMPREF0424_1013

6. Udp-N-Acetylglucosamine Diphosphorylase, EC 2.7.7.23
   N-Acetyl-D-glucosamine1-phosphate + UTP <-> PPi + UDP-N-acetylglucosamine  (cytosol)
   Genes: gva:HMPREF0424_1013

7. Phosphoenolpyruvate:Udp-N-Acetyl-D-Glucosamine 1-Carboxyvinyl-Transferase, EC 2.5.1.7
   UDP-N-acetylglucosamine + Phosphoenolpyruvate -> UDP-N-acetylglucosamine enolpyruvate + Phosphate  (cytosol)
   Genes: gva:HMPREF0424_0206

8. UDP-N-acetyl-D-glucosamine 2-epimerase, EC 5.1.3.14
   UDP-N-acetylglucosamine <-> UDP-N-acetyl-D-mannosamine  (cytosol)